1196162.3 (emmamglass/PATHGENN): Nitrogen metabolism
Organism: Listeria monocytogenes serotype 4b str. 10-0809
4 reactions and 9 genes.
The model file names no subsystems; reactions are grouped by the subsystem or pathway that their identifiers have in BiGG, VMH, KEGG or MetaCyc, so a group may be only a fragment of its pathway.
Gene identifiers with a prefix, such as lmf:LMOf2365_1863, appear to be sequence matches in KEGG and can belong to other species.

1. ATP:carbamate phosphotransferase, EC 2.7.2.2
   Carbamate + ATP <-> ADP + Carbamoylphosphate  (cytosol)
   Genes: lmf:LMOf2365_1863 or lmf:LMOf2365_1864 or haxi:HAALTHF_04080n or lmf:LMOf2365_0048

2. reduced ferredoxin:dinitrogen oxidoreductase (ATP-hydrolysing), EC 1.18.6.1
   N2 + 16 H2O + 16 ATP + 8 Reducedferredoxin <-> H2 + 16 ADP + 16 Phosphate + 2 NH3 + 6 H+ + 8 Oxidizedferredoxin  (cytosol)
   Genes: cad:Curi_c03680 or mig:Metig_1207

3. ethylnitronate:oxygen 2-oxidoreductase (nitrite-forming), EC 1.13.12.16
   Ethylnitronate + O2 + H+ + FMNH2 <-> H2O + FMN + Acetaldehyde + Nitrite  (cytosol)
   Genes: amic:Ami3637_09295

4. ammonium-hydroxide:NADP+ oxidoreductase, EC 1.7.1.4
   Nitrite + 3 NADH + 4 H+ -> NH4OH + H2O + 3 NAD  (cytosol)
   Genes: tma:TM0754 or dsy:DSY1991